One subsystem of universe_gramneg (cdanielmachado/carveme), a genome-scale metabolic model of an organism or community that the file does not name: 28 reactions.
The model file names no subsystems; reactions are grouped by the subsystem or pathway that their identifiers have in BiGG, VMH, KEGG or MetaCyc, so a group may be only a fragment of its pathway.

reaction | equation | compartment | EC | gene rule | PMID
Amidase | H2O + 2 Phenylacetamide → Ammonium + Phenylacetic acid | cytosol | 3.5.1.11, 3.5.1.4 | - | -
3-deoxy-D-arabino-heptulosonate 7-phosphate synthetase | D-Erythrose 4-phosphate + H2O + Phosphoenolpyruvate → 2-Dehydro-3-deoxy-D-arabino-heptonate 7-phosphate + Phosphate | cytosol | 2.5.1.54 | - | -
3-dehydroquinate synthase | 2-Dehydro-3-deoxy-D-arabino-heptonate 7-phosphate → 3-Dehydroquinate + Phosphate | cytosol | 4.2.3.4 | - | -
3-dehydroquinate dehydratase, irreversible | 3-Dehydroquinate → 3-Dehydroshikimate + H2O | cytosol | 4.2.1.10 | - | -
Shikimate dehydrogenase | 3-Dehydroshikimate + H+ + NADPH ⇌ NADP+ + Shikimate | cytosol | 1.1.1.25, 1.1.1.282 | - | -
Shikimate kinase | ATP + Shikimate → ADP + H+ + Shikimate 5-phosphate | cytosol | 2.7.1.71 | - | -
3-phosphoshikimate 1-carboxyvinyltransferase | Phosphoenolpyruvate + Shikimate 5-phosphate ⇌ 5-O-(1-Carboxyvinyl)-3-phosphoshikimate + Phosphate | cytosol | 2.5.1.19 | - | -
Chorismate synthase | 5-O-(1-Carboxyvinyl)-3-phosphoshikimate → Chorismate + Phosphate | cytosol | 4.2.3.5 | - | -
Anthranilate synthase | Chorismate + L-Glutamine → Anthranilate + L-Glutamate + H+ + Pyruvate | cytosol | 4.1.3.27 | - | -
Anthranilate phosphoribosyltransferase | Anthranilate + 5-Phospho-alpha-D-ribose 1-diphosphate → Diphosphate + N-(5-Phospho-D-ribosyl)anthranilate | cytosol | 2.4.2.18 | - | -
Phosphoribosylanthranilate isomerase (irreversible) | N-(5-Phospho-D-ribosyl)anthranilate → 1-(2-Carboxyphenylamino)-1-deoxy-D-ribulose 5-phosphate | cytosol | 5.3.1.24 | - | -
Indole-3-glycerol-phosphate synthase | 1-(2-Carboxyphenylamino)-1-deoxy-D-ribulose 5-phosphate + H+ → C'-(3-Indolyl)-glycerol 3-phosphate + CO2 + H2O | cytosol | 4.1.1.48 | - | -
Tryptophan synthase (indoleglycerol phosphate) | C'-(3-Indolyl)-glycerol 3-phosphate + L-Serine → Glyceraldehyde 3-phosphate + H2O + L-Tryptophan | cytosol | 4.2.1.20 | - | -
Tryptophanase (L-tryptophan) | H2O + L-Tryptophan ⇌ Indole + Ammonium + Pyruvate | cytosol | 4.1.99.1 | - | -
Tryptophan synthase (indole) | Indole + L-Serine → H2O + L-Tryptophan | cytosol | 4.2.1.122, 4.2.1.20 | - | -
Tryptophan synthase (indoleglycerol phosphate) | C'-(3-Indolyl)-glycerol 3-phosphate → Glyceraldehyde 3-phosphate + Indole | cytosol | 4.1.2.8, 4.2.1.20 | - | -
Phenylalanine transaminase | 2-Oxoglutarate + L-Phenylalanine ⇌ L-Glutamate + Phenylpyruvate | cytosol | 2.6.1.1, 2.6.1.5, 2.6.1.57, 2.6.1.9 | - | -
Tyrosine transaminase | 2-Oxoglutarate + L-Tyrosine ⇌ 3-(4-Hydroxyphenyl)pyruvate + L-Glutamate | cytosol | 2.6.1.1, 2.6.1.5, 2.6.1.57, 2.6.1.9 | - | -
Tyrosine transaminase  irreversible | 3-(4-Hydroxyphenyl)pyruvate + L-Glutamate → 2-Oxoglutarate + L-Tyrosine | cytosol | 2.6.1.1, 2.6.1.5, 2.6.1.57, 2.6.1.9 | - | -
Chorismate mutase | Chorismate → Prephenate | cytosol | 5.4.99.5 | - | -
Prephenate dehydrogenase | NAD+ + Prephenate → 3-(4-Hydroxyphenyl)pyruvate + CO2 + NADH | cytosol | 1.3.1.12 | - | -
Prephenate dehydrogenase  NADP | NADP+ + Prephenate → 3-(4-Hydroxyphenyl)pyruvate + CO2 + NADPH | cytosol | 1.3.1.13 | - | -
Prephenate dehydratase | H+ + Prephenate → CO2 + H2O + Phenylpyruvate | cytosol | 4.2.1.51, 4.2.1.91 | - | -
Indole 3 pyruvate decarboxylase | H+ + Indolepyruvate ⇌ CO2 + Indole 3 acetaldehyde | cytosol | 4.1.1.43, 4.1.1.74 | - | -
Aldehyde dehydrogenase  indole 3 acetaldehyde  NADP | H2O + Indole 3 acetaldehyde + NADP+ → 2 H+ + Indole 3 acetate + NADPH | cytosol | 1.2.1.5 | - | -
Quinate dehydrogenase | NAD+ + Quinate → 3-Dehydroquinate + H+ + NADH | cytosol | 1.1.1.24, 1.1.1.282 | - | -
Quinate dehydrogenase (NADP) | NADP+ + Quinate → 3-Dehydroquinate + H+ + NADPH | cytosol | - | - | -
Phospho-L-tyrosine phosphatase (periplasmic) | H2O + Phosphotyrosine → Phosphate + L-Tyrosine | periplasm | - | - | -

Subsystem: Tyrosine, Tryptophan, and Phenylalanine Metabolism